One subsystem of Path2Models BMID000000140205, a genome-scale metabolic model of Shewanella sediminis (strain HAW-EB3): 26 reactions and 30 genes.
The model assigns no subsystems; reactions are grouped by the KEGG pathway of their KEGG reaction, so a group may be only a fragment of its pathway. Arrows are two-way because the pipeline did not curate directions.

1. dihydrofolate:NAD+ oxidoreductase, EC 1.5.1.3
   H(+) + NADH(2-) + folate ⇌ dihydrofolate(2-) + NAD(+)  (intracellular)
   Genes: Ssed_0959

2. 5,6,7,8-tetrahydrofolate:NAD+ oxidoreductase, EC 1.5.1.3
   H(+) + NADH(2-) + dihydrofolate(2-) ⇌ (6S)-5,6,7,8-tetrahydrofolate + NAD(+)  (intracellular)
   Genes: Ssed_0959

3. 5,6,7,8-tetrahydrofolate:NAD+ oxidoreductase, EC 1.5.1.3
   2 H(+) + 2 NADH(2-) + folate ⇌ (6S)-5,6,7,8-tetrahydrofolate + 2 NAD(+)  (intracellular)
   Genes: Ssed_0959

4. 5,6,7,8-tetrahydrofolate:NADP+ oxidoreductase, EC 1.5.1.3
   H(+) + dihydrofolate(2-) + NADPH ⇌ NADP(+) + (6S)-5,6,7,8-tetrahydrofolate  (intracellular)
   Genes: Ssed_0959 or MetaCyc_GH7Q_984_MONOMER

5. dihydrofolate:NADP+ oxidoreductase, EC 1.5.1.3
   H(+) + NADPH + folate ⇌ dihydrofolate(2-) + NADP(+)  (intracellular)
   Genes: Ssed_0959

6. 7,8-dihydropteroate:L-glutamate ligase (ADP-forming), EC 6.3.2.12, 6.3.2.17
   H(+) + dihydrofolate(2-) + ADP + phosphate ⇌ ATP + L-glutamate + 7,8-dihydropteroate  (intracellular)
   Genes: Ssed_1653 or MetaCyc_GH7Q_1700_MONOMER

7. 2-amino-4-hydroxy-6-hydroxymethyl-7,8-dihydropteridine-diphosphate:4-aminobenzoate 2-amino-4-hydroxydihydropteridine-6-methenyltransferase, EC 2.5.1.15
   2-Amino-4-hydroxy-6-hydroxymethyl-7,8-dihydropteridine diphosphate + 4-aminobenzoate ⇌ diphosphate(3-) + 7,8-dihydropteroate  (intracellular)
   Genes: Ssed_3395 or MetaCyc_GH7Q_3515_MONOMER

8. 2-amino-4-hydroxy-6-hydroxymethyl-7,8-dihydropteridine:4-aminobenzoate 2-amino-4-hydroxydihydropteridine-6-methenyltransferase, EC 2.5.1.15
   H2O + 7,8-dihydropteroate ⇌ 4-aminobenzoate + 2-amino-6-(hydroxymethyl)-7,8-dihydropteridin-4-ol  (intracellular)
   Genes: Ssed_3395

9. ATP:2-amino-4-hydroxy-6-hydroxymethyl-7,8-dihydropteridine 6'-pyrophosphotransferase, EC 2.7.6.3
   H(+) + 2-Amino-4-hydroxy-6-hydroxymethyl-7,8-dihydropteridine diphosphate + AMP ⇌ ATP + 2-amino-6-(hydroxymethyl)-7,8-dihydropteridin-4-ol  (intracellular)
   Genes: Ssed_1079 or Ssed_3902 or MetaCyc_GH7Q_1105_MONOMER or MetaCyc_GH7Q_4036_MONOMER

10. 2-amino-4-hydroxy-6-(D-erythro-1,2,3-trihydroxypropyl)-7,8-dihydropteridine glycolaldehyde-lyase, EC 4.1.2.25
   7,8-dihydroneopterin ⇌ glycolaldehyde + 2-amino-6-(hydroxymethyl)-7,8-dihydropteridin-4-ol  (intracellular)
   Genes: Ssed_1078 or MetaCyc_GH7Q_1104_MONOMER

11. 4-amino-4-deoxychorismate pyruvate-lyase, EC 4.1.3.38
   H(+) + pyruvate + 4-aminobenzoate ⇌ 4-amino-4-deoxychorismate(1-)  (intracellular)
   Genes: Ssed_2650

12. chorismate:L-glutamine aminotransferase, EC 2.6.1.85
   chorismate(2-) + L-glutamine zwitterion ⇌ 4-amino-4-deoxychorismate(1-) + L-glutamate  (intracellular)
   Genes: Ssed_0806 or Ssed_2359 or MetaCyc_GH7Q_2448_MONOMER

13. Tetrahydrofolyl-[Glu](n):L-glutamate gamma-ligase (ADP-forming), EC 6.3.2.17
   Tetrahydrofolyl-[Glu](n) + ATP + L-glutamate ⇌ Tetrahydrofolyl-[Glu](n) + ADP + phosphate  (intracellular)
   Genes: Ssed_1653

14. Tetrahydrofolate:L-glutamate gamma-ligase (ADP-forming), EC 6.3.2.17
   ATP + (6S)-5,6,7,8-tetrahydrofolate + L-glutamate ⇌ a tetrahydrofolate-glutamate + ADP + phosphate  (intracellular)
   Genes: Ssed_1653

15. GTP 8,9-lyase (cyclic pyranopterin monophosphate-forming), EC 4.1.99.18
   H2O + GTP ⇌ diphosphate(3-) + cyclic pyranopterin monophosphate hydrate  (intracellular)
   Genes: Ssed_0119 or Ssed_4400 or Ssed_4402

16. R09395
   cyclic pyranopterin monophosphate hydrate + 2 a sulfur acceptor ⇌ Molybdopterin  (intracellular)
   Genes: Ssed_4398 or Ssed_4399

17. R04638, EC 3.6.1.-, 3.6.1.n4
   H2O + 7,8-dihydroneopterin 3'-triphosphate(4-) ⇌ H(+) + diphosphate(3-) + 7,8-dihydroneopterin 3'-phosphate(2-)  (intracellular)

18. R04621, EC 3.6.1.-
   phosphate + 7,8-dihydroneopterin ⇌ 7,8-dihydroneopterin 3'-phosphate(2-) + H2O  (intracellular)

19. 5,6,7,8-tetrahydrofolate:NADP+ oxidoreductase, EC 1.5.1.3
   2 H(+) + 2 NADPH + folate ⇌ 2 NADP(+) + (6S)-5,6,7,8-tetrahydrofolate  (intracellular)
   Genes: Ssed_0959

20. 7-aminomethyl-7-carbaguanine:NADP+ oxidoreductase, EC 1.7.1.13
   3 H(+) + 7-cyano-7-deazaguanine + 2 NADPH ⇌ 7-ammoniomethyl-7-deazaguanine + 2 NADP(+)  (intracellular)
   Genes: Ssed_3179 or MetaCyc_GH7Q_3297_MONOMER

21. 2-Amino-4-hydroxy-6-(erythro-1,2,3-trihydroxypropyl) dihydropteridine triphosphate hydrolase, EC 3.5.4.16
   H(+) + H2O + 7,8-dihydroneopterin 3'-triphosphate(4-) ⇌ 2,5-Diamino-6-(5'-triphosphoryl-3',4'-trihydroxy-2'-oxopentyl)- amino-4-oxopyrimidine  (intracellular)
   Genes: Ssed_0380

22. 2,5-Diaminopyrimidine nucleoside triphosphate mutase, EC 3.5.4.16
   H(+) + triaminopyrimidine triphosphate ⇌ 2,5-Diamino-6-(5'-triphosphoryl-3',4'-trihydroxy-2'-oxopentyl)- amino-4-oxopyrimidine  (intracellular)
   Genes: Ssed_0380

23. GTP 8,9-hydrolase, EC 3.5.4.16
   H(+) + H2O + GTP ⇌ Formamidopyrimidine nucleoside triphosphate  (intracellular)
   Genes: Ssed_0380

24. formamidopyrimidine nucleoside triphosphate amidohydrolase, EC 3.5.4.16
   H2O + Formamidopyrimidine nucleoside triphosphate ⇌ 2 H(+) + formate + triaminopyrimidine triphosphate  (intracellular)
   Genes: Ssed_0380

25. 2-Amino-4-hydroxy-6-(erythro-1,2,3-trihydroxypropyl) dihydropteridine triphosphate phosphohydrolase (alkaline optimum), EC 3.1.3.1
   3 H2O + 7,8-dihydroneopterin 3'-triphosphate(4-) ⇌ 2 H(+) + 3 phosphate + 7,8-dihydroneopterin  (intracellular)
   Genes: Ssed_0910 or Ssed_1098 or Ssed_1249 or Ssed_1250 or Ssed_3974

26. 7-carboxy-7-carbaguanine:ammonia ligase (ADP-forming), EC 6.3.4.20
   H(+) + H2O + 7-cyano-7-deazaguanine + ADP + phosphate ⇌ NH4(+) + ATP + 7-carboxy-7-deazaguanine  (intracellular)
   Genes: Ssed_2048

Genes: Ssed_0959, MetaCyc_GH7Q_984_MONOMER, Ssed_0806, Ssed_2359, MetaCyc_GH7Q_2448_MONOMER, Ssed_2650, Ssed_1653, MetaCyc_GH7Q_1700_MONOMER, Ssed_3395, MetaCyc_GH7Q_3515_MONOMER, Ssed_1079, Ssed_3902, MetaCyc_GH7Q_1105_MONOMER, MetaCyc_GH7Q_4036_MONOMER, Ssed_1078, MetaCyc_GH7Q_1104_MONOMER, Ssed_0380, Ssed_0910, Ssed_1098, Ssed_1249, Ssed_1250, Ssed_3974, Ssed_0119, Ssed_4400, Ssed_4402, Ssed_4398, Ssed_4399, Ssed_2048, Ssed_3179, MetaCyc_GH7Q_3297_MONOMER

Subsystem: Folate biosynthesis